Murein Biosynthesis in Geobacter metallireducens GS-15
Subsystem of Geobacter metallireducens GS-15 (matthiaskoenig/cy3sbml), a genome-scale metabolic model of Geobacter metallireducens GS-15. It holds 16 reactions.
The model file names no subsystems; reactions are grouped by the subsystem or pathway that their identifiers have in BiGG, VMH, KEGG or MetaCyc, so a group may be only a fragment of its pathway.

- H2O + N-Acetyl-D-mannosamine + Phosphoenolpyruvate => Phosphate + N-Acetylneuraminate in the cytosol. N-Acetylneuraminate pyruvate-lyase (EC 2.5.1.56), no gene assigned.
- 2 Undecaprenyl-diphospho-N-acetylmuramoyl-(N-acetylglucosamine)-L-ala-D-glu-meso-2,6-diaminopimeloyl-D-ala-D-ala [cytosol] => 2 H+ [cytosol] + 2 Undecaprenyl diphosphate [cytosol] + two linked disacharide pentapeptide murein units (uncrosslinked, middle of chain) [periplasm]. murein polymerizing transglycosylase, no gene assigned.
- two linked disacharide pentapeptide murein units (uncrosslinked, middle of chain) => two disacharide linked murein units, pentapeptide crosslinked tetrapeptide (A2pm->D-ala) (middle of chain) + D-Alanine in the periplasm. murein crosslinking transpeptidase 1A:(A2pm->D-ala) (periplasm), no gene assigned.
- H2O + two disacharide linked murein units, pentapeptide crosslinked tetrapeptide (A2pm->D-ala) (middle of chain) => two disacharide linked murein units, tetrapeptide corsslinked tetrapeptide (A2pm->D-ala) (middle of chain) + D-Alanine in the periplasm. murein D,D-carboxypeptidase (murein5px4p) (periplasm) (EC 3.4.16.4), no gene assigned.
- H2O + two disacharide linked murein units, pentapeptide crosslinked tetrapeptide (A2pm->D-ala) (middle of chain) => two disacharide linked murein units, tripeptide crosslinked tetrapeptide (A2pm->D-ala) (middle of chain) + D-Alanyl-D-alanine in the periplasm. murein L,D-carboxypeptidase (murein5px4p) (periplasm) (EC 3.4.17.13), no gene assigned.
- two linked disacharide pentapeptide murein units (uncrosslinked, middle of chain) => two disacharide linked murein units, pentapeptide corsslinked tripeptide (A2pm->A2pm) (middle of chain) + D-Alanyl-D-alanine in the periplasm. murein crosslinking transpeptidase 1B:(A2pm->A2pm) (periplasm), no gene assigned.
- H2O + two disacharide linked murein units, pentapeptide corsslinked tripeptide (A2pm->A2pm) (middle of chain) => two disacharide linked murein units, tripeptide crosslinked tripeptide (A2pm->A2pm) (middle of chain) + D-Alanyl-D-alanine in the periplasm. murein L,D-carboxypeptidase (murein5px3p) (periplasm) (EC 3.4.17.13), no gene assigned.
- H2O + two linked disacharide pentapeptide murein units (uncrosslinked, middle of chain) => two linked disacharide pentapeptide and tetrapeptide murein units (uncrosslinked, middle of chain) + D-Alanine in the periplasm. murein D,D-carboxypeptidase (murein5p5p) (periplasm) (EC 3.4.16.4), no gene assigned.
- H2O + two linked disacharide pentapeptide and tetrapeptide murein units (uncrosslinked, middle of chain) => two linked disacharide tetrapeptide murein units (uncrosslinked, middle of chain) + D-Alanine in the periplasm. murein D,D-carboxypeptidase (murein5p4p) (periplasm) (EC 3.4.16.4), no gene assigned.
- two linked disacharide tetrapeptide murein units (uncrosslinked, middle of chain) + H2O => D-Alanine + two linked disacharide tetrapeptide and tripeptide murein units (uncrosslinked, middle of chain) in the periplasm. murein L,D-carboxypeptidase (murein4p4p) (periplasm) (EC 3.4.17.13), no gene assigned.
- H2O + two linked disacharide tetrapeptide and tripeptide murein units (uncrosslinked, middle of chain) => two linked disacharide tripeptide murein units (uncrosslinked, middle of chain) + D-Alanine in the periplasm. murein L,D-carboxypeptidase (murein4p3p) (periplasm) (EC 3.4.17.13), no gene assigned.
- H2O + two linked disacharide pentapeptide murein units (uncrosslinked, middle of chain) => two linked disacharide pentapeptide and tripeptide murein units (uncrosslinked, middle of chain) + D-Alanyl-D-alanine in the periplasm. murein L,D-carboxypeptidase (murein5p5p) (periplasm) (EC 3.4.17.13), no gene assigned.
- H2O + two linked disacharide pentapeptide and tripeptide murein units (uncrosslinked, middle of chain) => D-Alanine + two linked disacharide tetrapeptide and tripeptide murein units (uncrosslinked, middle of chain) in the periplasm. murein D,D-carboxypeptidase (murein5p3p) (periplasm) (EC 3.4.16.4), no gene assigned.
- Undecaprenyl-diphospho-N-acetylmuramoyl-(N-acetylglucosamine)-L-ala-D-glu-meso-2,6-diaminopimeloyl-D-ala-D-ala [cytosol] + two linked disacharide pentapeptide murein units (uncrosslinked, middle of chain) [periplasm] => Undecaprenyl diphosphate [cytosol] + H+ [cytosol] + three linked disacharide pentapeptide murein units (uncrosslinked, middle of chain) [periplasm]. murein polymerizing transglycosylase 2 (three linked units), no gene assigned.
- three linked disacharide pentapeptide murein units (uncrosslinked, middle of chain) => three disacharide linked murein units (pentapeptide crosslinked tetrapeptide (A2pm->D-ala) tetrapeptide corsslinked tetrapeptide (A2pm->D-ala)) (middle of chain) + 2 D-Alanine in the periplasm. murein crosslinking transpeptidase 1A:(A2pm->D-ala) (periplasm), no gene assigned.
- H2O + three disacharide linked murein units (pentapeptide crosslinked tetrapeptide (A2pm->D-ala) tetrapeptide corsslinked tetrapeptide (A2pm->D-ala)) (middle of chain) => three disacharide linked murein units (tetrapeptide crosslinked tetrapeptide (A2pm->D-ala) & tetrapeptide corsslinked tetrapeptide (A2pm->D-ala)) (middle of chain) + D-Alanine in the periplasm. murein D,D-carboxypeptidase (murein5px4px4p) (periplasm) (EC 3.4.16.4), no gene assigned.